Pathway: Biosynthesis of secondary metabolites - Petrocella atlantisensis (part 2 of 2)
KEGG pathway cbar01110
Organism: Petrocella atlantisensis (Prokaryotes > Bacteria > Clostridia > Petrocella)
Derived from the reference map by orthology, which does not show that the pathway is active here.

[Further reactions]
Acyl-carrier protein + Malonyl-CoA <=> Malonyl-[acyl-carrier protein]. Malonyl-CoA + Acyl-carrier protein <=> CoA + Malonyl-[acyl-carrier protein] (R01626, EC 2.3.1.39). Catalysed by [acyl-carrier-protein] S-malonyltransferase: fabD (PATL70BA_1887).
Acetyl-CoA <=> Malonyl-CoA. ATP + Acetyl-CoA + HCO3- <=> ADP + Orthophosphate + Malonyl-CoA (R00742, EC 6.4.1.2). Catalysed by acetyl-CoA carboxylase, biotin carboxylase subunit: accC (PATL70BA_1892); acetyl-CoA carboxylase carboxyl transferase subunit alpha: accA (PATL70BA_1894); acetyl-CoA carboxylase carboxyl transferase subunit beta: accD (PATL70BA_1893); acetyl-CoA carboxylase biotin carboxyl carrier protein: accB (PATL70BA_1890).
cis-beta-D-Glucosyl-2-hydroxycinnamate <=> cis-2-Hydroxycinnamate. cis-beta-D-Glucosyl-2-hydroxycinnamate + H2O <=> cis-2-Hydroxycinnamate + D-Glucose (R04998, EC 3.2.1.21). Catalysed by beta-glucosidase: bglA (PATL70BA_1637).
Malonyl-CoA <=> Dodecanoyl-[acyl-carrier protein]. Malonyl-CoA + Acetyl-CoA <=> Dodecanoyl-[acyl-carrier protein] (R11671). Catalysed by 3-oxoacyl-[acyl-carrier protein] reductase: PATL70BA_1039, fabG (PATL70BA_1888), PATL70BA_2607; [acyl-carrier-protein] S-malonyltransferase: fabD.
Phosphoenolpyruvate + Glycerone <=> Pyruvate + Glycerone phosphate (R01012, EC 2.7.1.121). Catalysed by phosphoenolpyruvate---glycerone phosphotransferase subunit DhaK: dhaK (PATL70BA_0904).
Pyruvate <=> Phosphoenolpyruvate. ATP + Pyruvate <=> ADP + Phosphoenolpyruvate (R00200, EC 2.7.1.40). Catalysed by pyruvate kinase: pyk (PATL70BA_0892), pyk (PATL70BA_1145).
Pyruvate <=> Acetyl-CoA. Pyruvate + CoA + NAD+ <=> Acetyl-CoA + CO2 + NADH + H+ (R00209, EC 1.2.1.104). Catalysed by dihydrolipoyl dehydrogenase: lpdA; pyruvate dehydrogenase E2 component (dihydrolipoyllysine-residue acetyltransferase): PATL70BA_2411.
Pyruvate <=> Acetyl-CoA. 2 Reduced ferredoxin + Acetyl-CoA + CO2 + 2 H+ <=> 2 Oxidized ferredoxin + Pyruvate + CoA (R01196, EC 1.2.7.1, 1.2.7.11). Catalysed by 2-oxoglutarate/2-oxoacid ferredoxin oxidoreductase subunit alpha: PATL70BA_2274; 2-oxoglutarate/2-oxoacid ferredoxin oxidoreductase subunit beta: PATL70BA_2273; pyruvate-ferredoxin/flavodoxin oxidoreductase: nifJ (PATL70BA_0423).
L-Tyrosine <=> 3-(4-Hydroxyphenyl)pyruvate. L-Tyrosine + 2-Oxoglutarate <=> 3-(4-Hydroxyphenyl)pyruvate + L-Glutamate (R00734, EC 2.6.1.9). Catalysed by histidinol-phosphate aminotransferase: hisC.
Dimethylallyl diphosphate <=> tRNA containing 6-isopentenyladenosine. Dimethylallyl diphosphate + tRNA adenine <=> Diphosphate + tRNA containing 6-isopentenyladenosine (R01122, EC 2.5.1.75). Catalysed by tRNA dimethylallyltransferase: miaA (PATL70BA_0270).
Dimethylallyl diphosphate <=> 1-Hydroxy-2-methyl-2-butenyl 4-diphosphate. Dimethylallyl diphosphate + 2 Oxidized ferredoxin + H2O <=> 1-Hydroxy-2-methyl-2-butenyl 4-diphosphate + 2 Reduced ferredoxin + 2 H+ (R08210, EC 1.17.7.4). Catalysed by 4-hydroxy-3-methylbut-2-en-1-yl diphosphate reductase: ispH.
2-Oxoglutarate <=> Succinyl-CoA. 2 Reduced ferredoxin + Succinyl-CoA + CO2 + 2 H+ <=> 2 Oxidized ferredoxin + 2-Oxoglutarate + CoA (R01197, EC 1.2.7.11, 1.2.7.3). Catalysed by 2-oxoglutarate/2-oxoacid ferredoxin oxidoreductase subunit alpha: PATL70BA_2274; 2-oxoglutarate/2-oxoacid ferredoxin oxidoreductase subunit beta: PATL70BA_2273.
2-Oxoglutarate <=> Succinyl-CoA. 2-Oxoglutarate + CoA + NAD+ <=> Succinyl-CoA + CO2 + NADH + H+ (R08549, EC 1.2.1.105). Catalysed by dihydrolipoyl dehydrogenase: lpdA.
L-Glutamate <=> 2-Oxoglutarate. 2 L-Glutamate + NADP+ <=> L-Glutamine + 2-Oxoglutarate + NADPH + H+ (R00114, EC 1.4.1.13). Catalysed by glutamate synthase (NADPH) large chain: gltA (PATL70BA_0546); glutamate synthase (NADPH) small chain: sudA (PATL70BA_0544), gltB (PATL70BA_0547).
L-Glutamate <=> L-Glutamyl 5-phosphate. ATP + L-Glutamate <=> ADP + L-Glutamyl 5-phosphate (R00239, EC 2.7.2.11). Catalysed by glutamate 5-kinase: proB (PATL70BA_0250).
L-Glutamate <=> N-Acetyl-L-glutamate. Acetyl-CoA + L-Glutamate <=> CoA + N-Acetyl-L-glutamate (R00259, EC 2.3.1.1). Catalysed by glutamate N-acetyltransferase / amino-acid N-acetyltransferase: argJ (PATL70BA_2953).
N-Acetyl-L-glutamate <=> N-Acetyl-L-glutamate 5-phosphate. ATP + N-Acetyl-L-glutamate <=> ADP + N-Acetyl-L-glutamate 5-phosphate (R02649, EC 2.7.2.8). Catalysed by acetylglutamate kinase: argB (PATL70BA_2954).
3-Phospho-D-glycerate <=> 3-Phospho-D-glyceroyl phosphate. ATP + 3-Phospho-D-glycerate <=> ADP + 3-Phospho-D-glyceroyl phosphate (R01512, EC 2.7.2.3). Catalysed by phosphoglycerate kinase: pgk (PATL70BA_3136).
3-Phospho-D-glycerate <=> 3-Phosphonooxypyruvate. 3-Phospho-D-glycerate + NAD+ <=> 3-Phosphonooxypyruvate + NADH + H+ (R01513, EC 1.1.1.95). Catalysed by D-3-phosphoglycerate dehydrogenase / 2-oxoglutarate reductase: PATL70BA_3155.
L-Serine <=> Pyruvate. L-Serine <=> Pyruvate + Ammonia (R00220, EC 4.3.1.17, 4.3.1.19). Catalysed by L-serine dehydratase: sdhB (PATL70BA_1535), sdaAA (PATL70BA_1536); threonine dehydratase: tdcB (PATL70BA_2179).
O-Phospho-L-serine <=> 3-Phosphonooxypyruvate. O-Phospho-L-serine + 2-Oxoglutarate <=> 3-Phosphonooxypyruvate + L-Glutamate (R04173, EC 2.6.1.52). Catalysed by phosphoserine aminotransferase: serC (PATL70BA_3154).
L-Cystathionine <=> L-Homocysteine. L-Cystathionine + H2O <=> L-Homocysteine + Ammonia + Pyruvate (R01286, EC 4.4.1.13). Catalysed by cysteine-S-conjugate beta-lyase: patB (PATL70BA_2050).
L-Homocysteine <=> L-Methionine. 5-Methyltetrahydrofolate + L-Homocysteine <=> Tetrahydrofolate + L-Methionine (R00946, EC 2.1.1.13). Catalysed by 5-methyltetrahydrofolate--homocysteine methyltransferase: metH (PATL70BA_2277); methionine synthase / methylenetetrahydrofolate reductase (NADH): PATL70BA_0513.
2-(2'-Methylthio)ethylmalic acid <=> 3-(2'-Methylthio)ethylmalic acid (R08620, EC 4.2.1.170). Catalysed by 3-isopropylmalate/(R)-2-methylmalate dehydratase large subunit: leuC.
2-Oxo-5-methylthiopentanoic acid <=> Homomethionine. 2-Oxo-5-methylthiopentanoic acid + L-Amino acid <=> Homomethionine + 2-Oxo acid (R08622, EC 2.6.1.-). Catalysed by branched-chain amino acid aminotransferase: ilvE, ilvK.
D-Glycerate <=> 2-Phospho-D-glycerate. D-Glycerate + ATP <=> 2-Phospho-D-glycerate + ADP (R08572, EC 2.7.1.165). Catalysed by glycerate 2-kinase: glxK (PATL70BA_1664), glxK (PATL70BA_2997); glycerate 2-kinase: PATL70BA_2265.
2-Phospho-D-glycerate <=> Phosphoenolpyruvate. 2-Phospho-D-glycerate <=> Phosphoenolpyruvate + H2O (R00658, EC 4.2.1.11). Catalysed by enolase 1/2/3: eno (PATL70BA_3141).
2-Phospho-D-glycerate <=> 3-Phospho-D-glycerate (R01518, EC 5.4.2.12). Catalysed by 2,3-bisphosphoglycerate-independent phosphoglycerate mutase: pgm (PATL70BA_3138); 2,3-bisphosphoglycerate-independent phosphoglycerate mutase: apgM (PATL70BA_1010).
Ammonia <=> Carbamoyl phosphate. ATP + Ammonia + HCO3- <=> ADP + Carbamoyl phosphate + H2O (R00150, EC 2.7.2.2). Catalysed by carbamate kinase: yahI (PATL70BA_2735).
Ammonia <=> L-Glutamine. L-Glutamine + H2O <=> L-Glutamate + Ammonia (R00256, EC 6.3.5.5). Catalysed by carbamoyl-phosphate synthase large subunit: pyrAB; carbamoyl-phosphate synthase small subunit: pyrAA.
L-Proline <=> (S)-1-Pyrroline-5-carboxylate. L-Proline + NAD+ <=> (S)-1-Pyrroline-5-carboxylate + NADH + H+ (R01248, EC 1.5.1.2). Catalysed by pyrroline-5-carboxylate reductase: proC (PATL70BA_0401).
L-Proline <=> (S)-1-Pyrroline-5-carboxylate. L-Proline + NADP+ <=> (S)-1-Pyrroline-5-carboxylate + NADPH + H+ (R01251, EC 1.5.1.2). Catalysed by pyrroline-5-carboxylate reductase: proC.
ATP + Glycerol <=> ADP + sn-Glycerol 3-phosphate (R00847, EC 2.7.1.30). Catalysed by glycerol kinase: glpK (PATL70BA_1088).
Phosphatidate <=> CDP-diacylglycerol. CTP + Phosphatidate <=> Diphosphate + CDP-diacylglycerol (R01799, EC 2.7.7.41). Catalysed by phosphatidate cytidylyltransferase: PATL70BA_0430.
Phosphatidate <=> 1-Acyl-sn-glycerol 3-phosphate. Phosphatidate + CoA <=> 1-Acyl-sn-glycerol 3-phosphate + Acyl-CoA (R02241, EC 2.3.1.51). Catalysed by 1-acyl-sn-glycerol-3-phosphate acyltransferase: PATL70BA_2319, PATL70BA_3262.
1,2-Diacyl-sn-glycerol <=> Phosphatidate. ATP + 1,2-Diacyl-sn-glycerol <=> ADP + Phosphatidate (R02240, EC 2.7.1.107). Catalysed by diacylglycerol kinase (ATP): PATL70BA_0913.
ADP <=> ATP. ATP + NDP <=> ADP + Nucleoside triphosphate (R00331, EC 2.7.4.6). Catalysed by nucleoside-diphosphate kinase: PATL70BA_3177.
L-Glutamate 5-semialdehyde <=> L-Glutamyl 5-phosphate. L-Glutamate 5-semialdehyde + Orthophosphate + NADP+ <=> L-Glutamyl 5-phosphate + NADPH + H+ (R03313, EC 1.2.1.41). Catalysed by glutamate-5-semialdehyde dehydrogenase: proA (PATL70BA_3021).
N-Acetyl-L-glutamate 5-semialdehyde <=> N-Acetyl-L-glutamate 5-phosphate. N-Acetyl-L-glutamate 5-semialdehyde + Orthophosphate + NADP+ <=> N-Acetyl-L-glutamate 5-phosphate + NADPH + H+ (R03443, EC 1.2.1.38). Catalysed by N-acetyl-gamma-glutamyl-phosphate reductase: argC (PATL70BA_3159).
sn-Glycerol 3-phosphate <=> Glycerone phosphate. sn-Glycerol 3-phosphate + NAD+ <=> Glycerone phosphate + NADH + H+ (R00842, EC 1.1.1.94). Catalysed by glycerol-3-phosphate dehydrogenase (NAD(P)+): gpsA (PATL70BA_0074).
sn-Glycerol 3-phosphate <=> Glycerone phosphate. sn-Glycerol 3-phosphate + NADP+ <=> Glycerone phosphate + NADPH + H+ (R00844, EC 1.1.1.94). Catalysed by glycerol-3-phosphate dehydrogenase (NAD(P)+): gpsA.
sn-Glycerol 3-phosphate <=> Glycerone phosphate. sn-Glycerol 3-phosphate + FAD <=> Glycerone phosphate + FADH2 (R00848, EC 1.1.5.3). Catalysed by glycerol-3-phosphate dehydrogenase: PATL70BA_1087, PATL70BA_1634.
sn-Glycerol 3-phosphate <=> 1-Acyl-sn-glycerol 3-phosphate. Acyl phosphate + sn-Glycerol 3-phosphate <=> 1-Acyl-sn-glycerol 3-phosphate + Orthophosphate (R12241, EC 2.3.1.275). Catalysed by acyl phosphate:glycerol-3-phosphate acyltransferase: plsY (PATL70BA_0073).
D-Ribulose 5-phosphate <=> D-Xylulose 5-phosphate (R01529, EC 5.1.3.1). Catalysed by ribulose-phosphate 3-epimerase: rpe (PATL70BA_0034), PATL70BA_0326.
D-Fructose 6-phosphate <=> D-Fructose 1,6-bisphosphate. ATP + D-Fructose 6-phosphate <=> ADP + D-Fructose 1,6-bisphosphate (R00756, EC 2.7.1.11). Catalysed by 6-phosphofructokinase 1: pfkA (PATL70BA_0705); ATP-dependent phosphofructokinase / diphosphate-dependent phosphofructokinase: pfp (PATL70BA_0556), pfkA (PATL70BA_1700), pfp (PATL70BA_3271).
D-Fructose 1,6-bisphosphate <=> Glycerone phosphate + D-Glyceraldehyde 3-phosphate (R01068, EC 4.1.2.13). Catalysed by fructose-bisphosphate aldolase, class I: fda (PATL70BA_0194); fructose-bisphosphate aldolase, class II: fbaA (PATL70BA_0638).
D-Glyceraldehyde 3-phosphate <=> Glycerone phosphate (R01015, EC 5.3.1.1). Catalysed by triosephosphate isomerase (TIM): tpiA (PATL70BA_3137).
D-Glyceraldehyde 3-phosphate <=> 3-Phospho-D-glyceroyl phosphate. D-Glyceraldehyde 3-phosphate + Orthophosphate + NAD+ <=> 3-Phospho-D-glyceroyl phosphate + NADH + H+ (R01061, EC 1.2.1.12). Catalysed by glyceraldehyde 3-phosphate dehydrogenase (phosphorylating): gapA (PATL70BA_3135).
D-Glyceraldehyde 3-phosphate + D-Fructose 6-phosphate <=> D-Erythrose 4-phosphate + D-Xylulose 5-phosphate. D-Fructose 6-phosphate + D-Glyceraldehyde 3-phosphate <=> D-Erythrose 4-phosphate + D-Xylulose 5-phosphate (R01067, EC 2.2.1.1). Catalysed by transketolase: tktA (PATL70BA_1003), PATL70BA_2990, PATL70BA_2991.
D-Glyceraldehyde 3-phosphate + Sedoheptulose 7-phosphate <=> D-Xylulose 5-phosphate + D-Ribose 5-phosphate. Sedoheptulose 7-phosphate + D-Glyceraldehyde 3-phosphate <=> D-Ribose 5-phosphate + D-Xylulose 5-phosphate (R01641, EC 2.2.1.1). Catalysed by transketolase: tktA, PATL70BA_2990, PATL70BA_2991.
D-Ribose 5-phosphate <=> 5-Phospho-alpha-D-ribose 1-diphosphate. ATP + D-Ribose 5-phosphate <=> AMP + 5-Phospho-alpha-D-ribose 1-diphosphate (R01049, EC 2.7.6.1). Catalysed by ribose-phosphate pyrophosphokinase: prs (PATL70BA_1681).
D-Ribose 5-phosphate <=> D-Ribulose 5-phosphate (R01056, EC 5.3.1.6). Catalysed by ribose 5-phosphate isomerase B: rpiB (PATL70BA_1985).
D-Glyceraldehyde 3-phosphate + Sedoheptulose 7-phosphate <=> D-Erythrose 4-phosphate + D-Fructose 6-phosphate. Sedoheptulose 7-phosphate + D-Glyceraldehyde 3-phosphate <=> D-Erythrose 4-phosphate + D-Fructose 6-phosphate (R08575, EC 2.2.1.2). Catalysed by transaldolase: tal (PATL70BA_0660), tal (PATL70BA_2414).
D-Fructose 6-phosphate <=> D-Fructose 1,6-bisphosphate. D-Fructose 1,6-bisphosphate + H2O <=> D-Fructose 6-phosphate + Orthophosphate (R00762, EC 3.1.3.11). Catalysed by fructose-1,6-bisphosphatase III: fbp (PATL70BA_2898).
D-Fructose 6-phosphate <=> D-Fructose 1,6-bisphosphate. Diphosphate + D-Fructose 6-phosphate <=> Orthophosphate + D-Fructose 1,6-bisphosphate (R00764, EC 2.7.1.90). Catalysed by ATP-dependent phosphofructokinase / diphosphate-dependent phosphofructokinase: pfp, pfkA.
2-Oxoadipate <=> Glutaryl-CoA. 2-Oxoadipate + CoA + NAD+ <=> Glutaryl-CoA + CO2 + NADH + H+ (R01933, EC 1.2.1.-). Catalysed by dihydrolipoyl dehydrogenase: lpdA.
N6-(L-1,3-Dicarboxypropyl)-L-lysine <=> L-Lysine. N6-(L-1,3-Dicarboxypropyl)-L-lysine + NAD+ + H2O <=> L-Lysine + 2-Oxoglutarate + NADH + H+ (R00715, EC 1.5.1.7). Catalysed by saccharopine dehydrogenase (NAD+, L-lysine forming): PATL70BA_2246.
Indole <=> L-Tryptophan. L-Serine + Indole <=> L-Tryptophan + H2O (R00674, EC 4.2.1.20). Catalysed by tryptophan synthase alpha chain: trpA; tryptophan synthase beta chain: trpB.
L-Arginine <=> Agmatine. L-Arginine <=> Agmatine + CO2 (R00566, EC 4.1.1.19). Catalysed by arginine decarboxylase: speA (PATL70BA_2245).
Agmatine <=> N-Carbamoylputrescine. Agmatine + H2O <=> N-Carbamoylputrescine + Ammonia (R01416, EC 3.5.3.12). Catalysed by agmatine deiminase: aguA (PATL70BA_2896).
N1-[(S)-3-amino-3-carboxypropyl]agmatine <=> N1-(3-Aminopropyl)agmatine. N1-[(S)-3-amino-3-carboxypropyl]agmatine <=> N1-(3-Aminopropyl)agmatine + CO2 (R13284, EC 4.1.1.127). Catalysed by carboxyaminopropylagmatine decarboxylase: nspC (PATL70BA_2247).
Prephenate <=> 3-(4-Hydroxyphenyl)pyruvate. Prephenate + NAD+ <=> 3-(4-Hydroxyphenyl)pyruvate + CO2 + NADH + H+ (R01728, EC 1.3.1.12). Catalysed by prephenate dehydrogenase: tyrA (PATL70BA_3123).
Isocitrate <=> 2-Oxoglutarate. Isocitrate + NAD+ <=> 2-Oxoglutarate + CO2 + NADH + H+ (R00709, EC 1.1.1.41). Catalysed by isocitrate dehydrogenase (NAD+): PATL70BA_3280.
(S)-Malate <=> Fumarate. (S)-Malate <=> Fumarate + H2O (R01082, EC 4.2.1.2). Catalysed by fumarate hydratase subunit alpha: PATL70BA_1855; fumarate hydratase subunit beta: PATL70BA_1854.
D-Glucose 1-phosphate <=> alpha-D-Glucose 6-phosphate (R00959, EC 5.4.2.2). Catalysed by phosphoglucomutase: pgcA (PATL70BA_1642), pgcA (PATL70BA_2235).
alpha-D-Glucose 6-phosphate <=> beta-D-Glucose 6-phosphate (R02739, EC 5.3.1.9). Catalysed by glucose-6-phosphate isomerase: pgi (PATL70BA_1896).
beta-D-Glucose 6-phosphate <=> D-Glucono-1,5-lactone 6-phosphate. beta-D-Glucose 6-phosphate + NADP+ <=> D-Glucono-1,5-lactone 6-phosphate + NADPH + H+ (R02736, EC 1.1.1.363, 1.1.1.49). Catalysed by glucose-6-phosphate 1-dehydrogenase: zwf (PATL70BA_3256).
6-Phospho-D-gluconate <=> D-Ribulose 5-phosphate. 6-Phospho-D-gluconate + NADP+ <=> D-Ribulose 5-phosphate + CO2 + NADPH + H+ (R01528, EC 1.1.1.44). Catalysed by 6-phosphogluconate dehydrogenase: gndA (PATL70BA_2077), yqeC (PATL70BA_3255).
6-Phospho-D-gluconate <=> D-Ribulose 5-phosphate. 6-Phospho-D-gluconate + NAD+ <=> D-Ribulose 5-phosphate + CO2 + NADH + H+ (R10221, EC 1.1.1.343). Catalysed by 6-phosphogluconate dehydrogenase: gndA, yqeC.
beta-D-Glucose 6-phosphate <=> D-Glucono-1,5-lactone 6-phosphate. beta-D-Glucose 6-phosphate + NAD+ <=> D-Glucono-1,5-lactone 6-phosphate + NADH + H+ (R10907, EC 1.1.1.363). Catalysed by glucose-6-phosphate 1-dehydrogenase: zwf.
alpha-D-Glucose 6-phosphate <=> beta-D-Fructose 6-phosphate (R02740, EC 5.3.1.9). Catalysed by glucose-6-phosphate isomerase: pgi.
alpha-D-Glucose 6-phosphate <=> D-Fructose 6-phosphate (R13199, EC 5.3.1.9). Catalysed by glucose-6-phosphate isomerase: pgi.
D-Glucose 1-phosphate <=> D-Glucose 6-phosphate (R08639, EC 5.4.2.2). Catalysed by phosphoglucomutase: pgcA.
D-Glucose 6-phosphate <=> D-Glucose. ATP + D-Glucose <=> ADP + D-Glucose 6-phosphate (R00299, EC 2.7.1.2). Catalysed by glucokinase: PATL70BA_1530, PATL70BA_2405.
D-Glucose 6-phosphate <=> D-Fructose 6-phosphate (R00771, EC 5.3.1.9). Catalysed by glucose-6-phosphate isomerase: pgi.
Starch <=> D-Glucose 1-phosphate. Starch + Orthophosphate <=> Amylose + D-Glucose 1-phosphate (R02111, EC 2.4.1.1). Catalysed by glycogen phosphorylase: PATL70BA_2327; 4-alpha-glucanotransferase: malQ (PATL70BA_2320).
Starch <=> Maltose + Dextrin. Starch <=> Dextrin + Maltose (R02112, EC 3.2.1.1, 3.2.1.133). Catalysed by cyclomaltodextrinase / maltogenic alpha-amylase / neopullulanase: PATL70BA_2875; maltose alpha-D-glucosyltransferase / alpha-amylase: PATL70BA_2939.
Maltodextrin <=> Maltose. Maltodextrin + H2O <=> Maltose (R11262, EC 3.2.1.1, 3.2.1.133). Catalysed by cyclomaltodextrinase / maltogenic alpha-amylase / neopullulanase: PATL70BA_2875; maltose alpha-D-glucosyltransferase / alpha-amylase: PATL70BA_2939.
L-Homoserine <=> O-Succinyl-L-homoserine. Succinyl-CoA + L-Homoserine <=> CoA + O-Succinyl-L-homoserine (R01777, EC 2.3.1.46). Catalysed by homoserine O-succinyltransferase/O-acetyltransferase: metAA (PATL70BA_2965).
O-Succinyl-L-homoserine <=> Succinate + L-Cystathionine. O-Succinyl-L-homoserine + L-Cysteine <=> L-Cystathionine + Succinate (R03260, EC 2.5.1.48). Catalysed by cystathionine gamma-synthase: metB (PATL70BA_2049).
L-Threonine <=> Glycine. L-Threonine <=> Glycine + Acetaldehyde (R00751, EC 4.1.2.48). Catalysed by threonine aldolase: PATL70BA_1563.
L-Threonine <=> 2-Oxobutanoate. L-Threonine <=> 2-Oxobutanoate + Ammonia (R00996, EC 4.3.1.19). Catalysed by threonine dehydratase: tdcB.
Aminofructose 6-phosphate <=> Iminoerythrose 4-phosphate. Aminofructose 6-phosphate + D-Ribose 5-phosphate <=> Iminoerythrose 4-phosphate + Sedoheptulose 7-phosphate (R06590, EC 2.2.1.1). Catalysed by transketolase: tktA, PATL70BA_2990, PATL70BA_2991.
AMP <=> ADP. ATP + AMP <=> 2 ADP (R00127, EC 2.7.4.3). Catalysed by adenylate kinase: adk (PATL70BA_2692).
IMP <=> 1-(5'-Phosphoribosyl)-5-formamido-4-imidazolecarboxamide. IMP + H2O <=> 1-(5'-Phosphoribosyl)-5-formamido-4-imidazolecarboxamide (R01127, EC 3.5.4.10). Catalysed by phosphoribosylaminoimidazolecarboxamide formyltransferase / IMP cyclohydrolase: purH (PATL70BA_0639).
IMP <=> Xanthosine 5'-phosphate. IMP + NAD+ + H2O <=> Xanthosine 5'-phosphate + NADH + H+ (R01130, EC 1.1.1.205). Catalysed by IMP dehydrogenase: guaB (PATL70BA_0916).
Xanthosine 5'-phosphate <=> Xanthine. Xanthosine 5'-phosphate + Diphosphate <=> Xanthine + 5-Phospho-alpha-D-ribose 1-diphosphate (R02142, EC 2.4.2.22, 2.4.2.8). Catalysed by hypoxanthine phosphoribosyltransferase: hprT (PATL70BA_2212); xanthine phosphoribosyltransferase: xpt (PATL70BA_3178).
Xanthosine 5'-phosphate <=> Xanthosine. Xanthosine 5'-phosphate + H2O <=> Xanthosine + Orthophosphate (R02719, EC 3.1.3.5). Catalysed by 2',3'-cyclic-nucleotide 2'-phosphodiesterase / 3'-nucleotidase / 5'-nucleotidase: yfkN (PATL70BA_2717); 5'-nucleotidase / UDP-sugar diphosphatase: PATL70BA_2337.
Xanthosine <=> Xanthine. Xanthosine + Orthophosphate <=> Xanthine + alpha-D-Ribose 1-phosphate (R02297, EC 2.4.2.1). Catalysed by purine-nucleoside phosphorylase: deoD (PATL70BA_0915).
L-Asparagine <=> L-Aspartate. ATP + L-Aspartate + Ammonia <=> AMP + Diphosphate + L-Asparagine (R00483, EC 6.3.1.1). Catalysed by aspartate--ammonia ligase: asnA (PATL70BA_0969).
L-Asparagine <=> L-Aspartate. L-Asparagine + H2O <=> L-Aspartate + Ammonia (R00485, EC 3.5.1.1). Catalysed by L-asparaginase: ansA (PATL70BA_3072).
N-Acetylornithine <=> L-Ornithine. N-Acetylornithine + H2O <=> Acetate + L-Ornithine (R00669, EC 3.5.1.16). Catalysed by acetylornithine deacetylase: PATL70BA_2441.
(S)-Lactate <=> Pyruvate. (S)-Lactate + NAD+ <=> Pyruvate + NADH + H+ (R00703, EC 1.1.1.27). Catalysed by L-lactate dehydrogenase: ldh (PATL70BA_2227).
5-Phosphoribosylamine <=> 5-Phospho-alpha-D-ribose 1-diphosphate. 5-Phosphoribosylamine + Diphosphate + L-Glutamate <=> L-Glutamine + 5-Phospho-alpha-D-ribose 1-diphosphate + H2O (R01072, EC 2.4.2.14). Catalysed by amidophosphoribosyltransferase: purF (PATL70BA_0593).
L-Leucine <=> 4-Methyl-2-oxopentanoate. L-Leucine + 2-Oxoglutarate <=> 4-Methyl-2-oxopentanoate + L-Glutamate (R01090, EC 2.6.1.42). Catalysed by branched-chain amino acid aminotransferase: ilvE, ilvK.
Butanoyl-CoA <=> Crotonoyl-CoA. Butanoyl-CoA + NAD+ <=> Crotonoyl-CoA + NADH + H+ (R01171, EC 1.3.1.44). Catalysed by enoyl-[acyl-carrier protein] reductase / trans-2-enoyl-CoA reductase (NAD+): fabV (PATL70BA_3140).
alpha-D-Glucose <=> beta-D-Glucose (R01602, EC 5.1.3.3). Catalysed by aldose 1-epimerase: mro (PATL70BA_1502).
beta-D-Glucose <=> beta-D-Glucose 6-phosphate. ATP + beta-D-Glucose <=> ADP + beta-D-Glucose 6-phosphate (R01600, EC 2.7.1.2). Catalysed by glucokinase: PATL70BA_1530, PATL70BA_2405.
Apo-[acyl-carrier protein] <=> Acyl-carrier protein. CoA + Apo-[acyl-carrier protein] <=> Adenosine 3',5'-bisphosphate + Acyl-carrier protein (R01625, EC 2.7.8.7). Catalysed by holo-[acyl-carrier protein] synthase: acpS (PATL70BA_3288).
alpha-D-Glucose <=> alpha-D-Glucose 6-phosphate. ATP + alpha-D-Glucose <=> ADP + alpha-D-Glucose 6-phosphate (R01786, EC 2.7.1.2). Catalysed by glucokinase: PATL70BA_1530, PATL70BA_2405.
N-Acetylornithine <=> N-Acetyl-L-glutamate 5-semialdehyde. N-Acetylornithine + 2-Oxoglutarate <=> N-Acetyl-L-glutamate 5-semialdehyde + L-Glutamate (R02283, EC 2.6.1.11). Catalysed by acetylornithine/N-succinyldiaminopimelate aminotransferase: argD (PATL70BA_2955).
Prunasin <=> Mandelonitrile. Prunasin + H2O <=> Mandelonitrile + D-Glucose (R02558, EC 3.2.1.21). Catalysed by beta-glucosidase: bglA.
Prunasin <=> Amygdalin. Prunasin + D-Glucose <=> Amygdalin + H2O (R02985, EC 3.2.1.21). Catalysed by beta-glucosidase: bglA.
5-Phosphoribosylamine <=> 5'-Phosphoribosylglycinamide. ATP + 5-Phosphoribosylamine + Glycine <=> ADP + Orthophosphate + 5'-Phosphoribosylglycinamide (R04144, EC 6.3.4.13). Catalysed by phosphoribosylamine---glycine ligase: purD (PATL70BA_0590).
5'-Phosphoribosylglycinamide <=> 5'-Phosphoribosyl-N-formylglycinamide. 10-Formyltetrahydrofolate + 5'-Phosphoribosylglycinamide <=> Tetrahydrofolate + 5'-Phosphoribosyl-N-formylglycinamide (R04325, EC 2.1.2.2). Catalysed by phosphoribosylglycinamide formyltransferase 1: purN (PATL70BA_0591).
5'-Phosphoribosyl-N-formylglycinamide <=> 2-(Formamido)-N1-(5'-phosphoribosyl)acetamidine. ATP + 5'-Phosphoribosyl-N-formylglycinamide + L-Glutamine + H2O <=> ADP + Orthophosphate + 2-(Formamido)-N1-(5'-phosphoribosyl)acetamidine + L-Glutamate (R04463, EC 6.3.5.3). Catalysed by phosphoribosylformylglycinamidine synthase: PATL70BA_0647.
2-(Formamido)-N1-(5'-phosphoribosyl)acetamidine <=> Aminoimidazole ribotide. ATP + 2-(Formamido)-N1-(5'-phosphoribosyl)acetamidine <=> ADP + Orthophosphate + Aminoimidazole ribotide (R04208, EC 6.3.3.1). Catalysed by phosphoribosylformylglycinamidine cyclo-ligase: purM (PATL70BA_0592).
Aminoimidazole ribotide <=> 5-Carboxyamino-1-(5-phospho-D-ribosyl)imidazole. ATP + Aminoimidazole ribotide + HCO3- <=> ADP + Orthophosphate + 5-Carboxyamino-1-(5-phospho-D-ribosyl)imidazole (R07404, EC 6.3.4.18). Catalysed by 5-(carboxyamino)imidazole ribonucleotide synthase: purK (PATL70BA_0596).
5-Carboxyamino-1-(5-phospho-D-ribosyl)imidazole <=> 1-(5-Phospho-D-ribosyl)-5-amino-4-imidazolecarboxylate (R07405, EC 5.4.99.18). Catalysed by 5-(carboxyamino)imidazole ribonucleotide mutase: purE (PATL70BA_0595).
1-(5-Phospho-D-ribosyl)-5-amino-4-imidazolecarboxylate <=> 1-(5'-Phosphoribosyl)-5-amino-4-(N-succinocarboxamide)-imidazole. ATP + 1-(5-Phospho-D-ribosyl)-5-amino-4-imidazolecarboxylate + L-Aspartate <=> ADP + Orthophosphate + 1-(5'-Phosphoribosyl)-5-amino-4-(N-succinocarboxamide)-imidazole (R04591, EC 6.3.2.6). Catalysed by phosphoribosylaminoimidazole-succinocarboxamide synthase: purC (PATL70BA_0594).
1-(5'-Phosphoribosyl)-5-amino-4-(N-succinocarboxamide)-imidazole <=> 1-(5'-Phosphoribosyl)-5-amino-4-imidazolecarboxamide. 1-(5'-Phosphoribosyl)-5-amino-4-(N-succinocarboxamide)-imidazole <=> Fumarate + 1-(5'-Phosphoribosyl)-5-amino-4-imidazolecarboxamide (R04559, EC 4.3.2.2). Catalysed by adenylosuccinate lyase: PATL70BA_0402.
1-(5'-Phosphoribosyl)-5-amino-4-imidazolecarboxamide <=> 1-(5'-Phosphoribosyl)-5-formamido-4-imidazolecarboxamide. 10-Formyltetrahydrofolate + 1-(5'-Phosphoribosyl)-5-amino-4-imidazolecarboxamide <=> Tetrahydrofolate + 1-(5'-Phosphoribosyl)-5-formamido-4-imidazolecarboxamide (R04560, EC 2.1.2.3). Catalysed by phosphoribosylaminoimidazolecarboxamide formyltransferase / IMP cyclohydrolase: purH.
UDP-glucose <=> D-Glucose 1-phosphate. UTP + D-Glucose 1-phosphate <=> Diphosphate + UDP-glucose (R00289, EC 2.7.7.9). Catalysed by UTP--glucose-1-phosphate uridylyltransferase: gtaB (PATL70BA_2712).
D-Fructose <=> D-Fructose 6-phosphate. ATP + D-Fructose <=> ADP + D-Fructose 6-phosphate (R00760, EC 2.7.1.4). Catalysed by fructokinase: gmuE (PATL70BA_2563).
(S)-3-Methyl-2-oxopentanoic acid + Enzyme N6-(lipoyl)lysine <=> [Dihydrolipoyllysine-residue (2-methylpropanoyl)transferase] S-(2-methylbutanoyl)dihydrolipoyllysine + CO2 (R04225, EC 1.2.4.4). Catalysed by 2-oxoisovalerate dehydrogenase E1 component: PATL70BA_2413.
Enzyme N6-(dihydrolipoyl)lysine + NAD+ <=> Enzyme N6-(lipoyl)lysine + NADH + H+ (R07618, EC 1.8.1.4). Catalysed by dihydrolipoyl dehydrogenase: lpdA.

[Other genes on the map]
ppdK (PATL70BA_0626): Pyruvate, phosphate dikinase [K01006; EC 2.7.9.1]
plsX (PATL70BA_0049): phosphate:acyl-ACP acyltransferase [K03621; EC 2.3.1.274]
aguB (PATL70BA_2897): N-carbamoylputrescine amidase [K12251; EC 3.5.1.53]

[Modules complete in this genome]
Lysine biosynthesis, DAP aminotransferase pathway, aspartate => lysine (M00527)
Valine/isoleucine biosynthesis, pyruvate => valine / 2-oxobutanoate => isoleucine (M00019)
Cysteine biosynthesis, serine => cysteine (M00021)
Shikimate pathway, phosphoenolpyruvate + erythrose-4P => chorismate (M00022)
Tryptophan biosynthesis, chorismate => tryptophan (M00023)
Histidine biosynthesis, PRPP => histidine (M00026)
Leucine biosynthesis, 2-oxoisovalerate => 2-oxoisocaproate (M00432)

[Related pathways]
Glycolysis / Gluconeogenesis; Citrate cycle (TCA cycle); Pentose phosphate pathway; Ascorbate and aldarate metabolism; Arginine biosynthesis; Purine metabolism; Alanine, aspartate and glutamate metabolism; Glycine, serine and threonine metabolism; Monobactam biosynthesis; Cysteine and methionine metabolism; Valine, leucine and isoleucine degradation; Valine, leucine and isoleucine biosynthesis; Lysine biosynthesis; Carbapenem biosynthesis; Histidine metabolism; Tryptophan metabolism; Phenylalanine, tyrosine and tryptophan biosynthesis; Novobiocin biosynthesis; Cyanoamino acid metabolism; Starch and sucrose metabolism; Streptomycin biosynthesis; Glycerophospholipid metabolism; Glyoxylate and dicarboxylate metabolism; Butanoate metabolism; Riboflavin metabolism; Pantothenate and CoA biosynthesis; Porphyrin metabolism; Terpenoid backbone biosynthesis; Biosynthesis of various plant secondary metabolites
